Pathway: Metabolic pathways - Deinococcus ficus (part 1 of 8)
KEGG pathway dfc01100
Organism: Deinococcus ficus (Prokaryotes > Bacteria > Deinococcota > Deinococcus)
Derived from the reference map by orthology, which does not show that the pathway is active here.
Class: Pathway map

Fatty acid biosynthesis, elongation (module M00083, complete in this genome)
Step 1: Acetyl-[acyl-carrier protein] + Malonyl-[acyl-carrier protein] <=> Acetoacetyl-[acp]. Acetyl-[acyl-carrier protein] + Malonyl-[acyl-carrier protein] <=> Acetoacetyl-[acp] + CO2 + Acyl-carrier protein (R04355, EC 2.3.1.179). Catalysed by 3-oxoacyl-[acyl-carrier-protein] synthase II: DFI_04170.
Step 2: Acetoacetyl-[acp] <=> (3R)-3-Hydroxybutanoyl-[acyl-carrier protein]. (3R)-3-Hydroxybutanoyl-[acyl-carrier protein] + NADP+ <=> Acetoacetyl-[acp] + NADPH + H+ (R04533, EC 1.1.1.100). Catalysed by 3-oxoacyl-[acyl-carrier protein] reductase: DFI_04160, DFI_06200, DFI_14495.
Step 3: (3R)-3-Hydroxybutanoyl-[acyl-carrier protein] <=> But-2-enoyl-[acyl-carrier protein]. (3R)-3-Hydroxybutanoyl-[acyl-carrier protein] <=> But-2-enoyl-[acyl-carrier protein] + H2O (R04428, EC 4.2.1.59). Catalysed by 3-hydroxyacyl-[acyl-carrier-protein] dehydratase: DFI_07480.
Step 4: But-2-enoyl-[acyl-carrier protein] <=> Butyryl-[acp]. Butyryl-[acp] + NAD+ <=> But-2-enoyl-[acyl-carrier protein] + NADH + H+ (R04429, EC 1.3.1.9). Catalysed by enoyl-[acyl-carrier protein] reductase I: DFI_02885. Alternatively: Butyryl-[acp] + NADP+ <=> But-2-enoyl-[acyl-carrier protein] + NADPH + H+ (R04430, EC 1.3.1.10). Catalysed by enoyl-[acyl-carrier protein] reductase I: DFI_02885.
Step 5: Butyryl-[acp] + Malonyl-[acyl-carrier protein] <=> 3-Oxohexanoyl-[acp]. Butyryl-[acp] + Malonyl-[acyl-carrier protein] <=> 3-Oxohexanoyl-[acp] + CO2 + Acyl-carrier protein (R04952, EC 2.3.1.179). Catalysed by 3-oxoacyl-[acyl-carrier-protein] synthase II: DFI_04170.
Step 6: 3-Oxohexanoyl-[acp] <=> (3R)-3-Hydroxyhexanoyl-[acyl-carrier protein]. (3R)-3-Hydroxyhexanoyl-[acyl-carrier protein] + NADP+ <=> 3-Oxohexanoyl-[acp] + NADPH + H+ (R04953, EC 1.1.1.100). Catalysed by 3-oxoacyl-[acyl-carrier protein] reductase: DFI_04160, DFI_06200, DFI_14495.
Step 7: (3R)-3-Hydroxyhexanoyl-[acyl-carrier protein] <=> trans-Hex-2-enoyl-[acp]. (3R)-3-Hydroxyhexanoyl-[acyl-carrier protein] <=> trans-Hex-2-enoyl-[acp] + H2O (R04954, EC 4.2.1.59). Catalysed by 3-hydroxyacyl-[acyl-carrier-protein] dehydratase: DFI_07480.
Step 8: trans-Hex-2-enoyl-[acp] <=> Hexanoyl-[acp]. Hexanoyl-[acp] + NAD+ <=> trans-Hex-2-enoyl-[acp] + NADH + H+ (R04955, EC 1.3.1.9). Catalysed by enoyl-[acyl-carrier protein] reductase I: DFI_02885. Alternatively: Hexanoyl-[acp] + NADP+ <=> trans-Hex-2-enoyl-[acp] + NADPH + H+ (R04956, EC 1.3.1.10). Catalysed by enoyl-[acyl-carrier protein] reductase I: DFI_02885.
Step 9: Hexanoyl-[acp] + Malonyl-[acyl-carrier protein] <=> 3-Oxooctanoyl-[acp]. Hexanoyl-[acp] + Malonyl-[acyl-carrier protein] <=> 3-Oxooctanoyl-[acp] + CO2 + Acyl-carrier protein (R04957, EC 2.3.1.179). Catalysed by 3-oxoacyl-[acyl-carrier-protein] synthase II: DFI_04170.
Step 10: 3-Oxooctanoyl-[acp] <=> (3R)-3-Hydroxyoctanoyl-[acyl-carrier protein]. (3R)-3-Hydroxyoctanoyl-[acyl-carrier protein] + NADP+ <=> 3-Oxooctanoyl-[acp] + NADPH + H+ (R04536, EC 1.1.1.100). Catalysed by 3-oxoacyl-[acyl-carrier protein] reductase: DFI_04160, DFI_06200, DFI_14495.
Step 11: (3R)-3-Hydroxyoctanoyl-[acyl-carrier protein] <=> trans-Oct-2-enoyl-[acp]. (3R)-3-Hydroxyoctanoyl-[acyl-carrier protein] <=> trans-Oct-2-enoyl-[acp] + H2O (R04537, EC 4.2.1.59). Catalysed by 3-hydroxyacyl-[acyl-carrier-protein] dehydratase: DFI_07480.
Step 12: trans-Oct-2-enoyl-[acp] <=> Octanoyl-[acp]. Octanoyl-[acp] + NAD+ <=> trans-Oct-2-enoyl-[acp] + NADH + H+ (R04958, EC 1.3.1.9). Catalysed by enoyl-[acyl-carrier protein] reductase I: DFI_02885. Alternatively: Octanoyl-[acp] + NADP+ <=> trans-Oct-2-enoyl-[acp] + NADPH + H+ (R04959, EC 1.3.1.10). Catalysed by enoyl-[acyl-carrier protein] reductase I: DFI_02885.
Step 13: Octanoyl-[acp] + Malonyl-[acyl-carrier protein] <=> 3-Oxodecanoyl-[acp]. Octanoyl-[acp] + Malonyl-[acyl-carrier protein] <=> 3-Oxodecanoyl-[acp] + CO2 + Acyl-carrier protein (R04960, EC 2.3.1.179). Catalysed by 3-oxoacyl-[acyl-carrier-protein] synthase II: DFI_04170.
Step 14: 3-Oxodecanoyl-[acp] <=> (3R)-3-Hydroxydecanoyl-[acyl-carrier protein]. (3R)-3-Hydroxydecanoyl-[acyl-carrier protein] + NADP+ <=> 3-Oxodecanoyl-[acp] + NADPH (R04534, EC 1.1.1.100). Catalysed by 3-oxoacyl-[acyl-carrier protein] reductase: DFI_04160, DFI_06200, DFI_14495.
Step 15: (3R)-3-Hydroxydecanoyl-[acyl-carrier protein] <=> trans-Dec-2-enoyl-[acp]. (3R)-3-Hydroxydecanoyl-[acyl-carrier protein] <=> trans-Dec-2-enoyl-[acp] + H2O (R04535, EC 4.2.1.59). Catalysed by 3-hydroxyacyl-[acyl-carrier-protein] dehydratase: DFI_07480.
Step 16: trans-Dec-2-enoyl-[acp] <=> Decanoyl-[acp]. Decanoyl-[acp] + NAD+ <=> trans-Dec-2-enoyl-[acp] + NADH + H+ (R04961, EC 1.3.1.9). Catalysed by enoyl-[acyl-carrier protein] reductase I: DFI_02885. Alternatively: Decanoyl-[acp] + NADP+ <=> trans-Dec-2-enoyl-[acp] + NADPH + H+ (R04962, EC 1.3.1.10). Catalysed by enoyl-[acyl-carrier protein] reductase I: DFI_02885.
Step 17: Decanoyl-[acp] + Malonyl-[acyl-carrier protein] <=> 3-Oxododecanoyl-[acp]. Decanoyl-[acp] + Malonyl-[acyl-carrier protein] <=> 3-Oxododecanoyl-[acp] + CO2 + Acyl-carrier protein (R04963, EC 2.3.1.179). Catalysed by 3-oxoacyl-[acyl-carrier-protein] synthase II: DFI_04170.
Step 18: 3-Oxododecanoyl-[acp] <=> (3R)-3-Hydroxydodecanoyl-[acyl-carrier protein]. (3R)-3-Hydroxydodecanoyl-[acyl-carrier protein] + NADP+ <=> 3-Oxododecanoyl-[acp] + NADPH + H+ (R04964, EC 1.1.1.100). Catalysed by 3-oxoacyl-[acyl-carrier protein] reductase: DFI_04160, DFI_06200, DFI_14495.
Step 19: (3R)-3-Hydroxydodecanoyl-[acyl-carrier protein] <=> trans-Dodec-2-enoyl-[acp]. (3R)-3-Hydroxydodecanoyl-[acyl-carrier protein] <=> trans-Dodec-2-enoyl-[acp] + H2O (R04965, EC 4.2.1.59). Catalysed by 3-hydroxyacyl-[acyl-carrier-protein] dehydratase: DFI_07480.
Step 20: trans-Dodec-2-enoyl-[acp] <=> Dodecanoyl-[acyl-carrier protein]. Dodecanoyl-[acyl-carrier protein] + NAD+ <=> trans-Dodec-2-enoyl-[acp] + NADH + H+ (R04724, EC 1.3.1.9). Catalysed by enoyl-[acyl-carrier protein] reductase I: DFI_02885. Alternatively: Dodecanoyl-[acyl-carrier protein] + NADP+ <=> trans-Dodec-2-enoyl-[acp] + NADPH + H+ (R04725, EC 1.3.1.10). Catalysed by enoyl-[acyl-carrier protein] reductase I: DFI_02885.
Step 21: Dodecanoyl-[acyl-carrier protein] + Malonyl-[acyl-carrier protein] <=> 3-Oxotetradecanoyl-[acp]. Dodecanoyl-[acyl-carrier protein] + Malonyl-[acyl-carrier protein] <=> 3-Oxotetradecanoyl-[acp] + CO2 + Acyl-carrier protein (R04726, EC 2.3.1.179). Catalysed by 3-oxoacyl-[acyl-carrier-protein] synthase II: DFI_04170.
Step 22: 3-Oxotetradecanoyl-[acp] <=> (3R)-3-Hydroxytetradecanoyl-[acyl-carrier protein]. (3R)-3-Hydroxytetradecanoyl-[acyl-carrier protein] + NADP+ <=> 3-Oxotetradecanoyl-[acp] + NADPH + H+ (R04566, EC 1.1.1.100). Catalysed by 3-oxoacyl-[acyl-carrier protein] reductase: DFI_04160, DFI_06200, DFI_14495.
Step 23: (3R)-3-Hydroxytetradecanoyl-[acyl-carrier protein] <=> trans-Tetradec-2-enoyl-[acp]. (3R)-3-Hydroxytetradecanoyl-[acyl-carrier protein] <=> trans-Tetradec-2-enoyl-[acp] + H2O (R04568, EC 4.2.1.59). Catalysed by 3-hydroxyacyl-[acyl-carrier-protein] dehydratase: DFI_07480.
Step 24: trans-Tetradec-2-enoyl-[acp] <=> Tetradecanoyl-[acp]. Tetradecanoyl-[acp] + NAD+ <=> trans-Tetradec-2-enoyl-[acp] + NADH + H+ (R04966, EC 1.3.1.9). Catalysed by enoyl-[acyl-carrier protein] reductase I: DFI_02885. Alternatively: Tetradecanoyl-[acp] + NADP+ <=> trans-Tetradec-2-enoyl-[acp] + NADPH + H+ (R04967, EC 1.3.1.10). Catalysed by enoyl-[acyl-carrier protein] reductase I: DFI_02885.
Step 25: Tetradecanoyl-[acp] + Malonyl-[acyl-carrier protein] <=> 3-Oxohexadecanoyl-[acp]. Tetradecanoyl-[acp] + Malonyl-[acyl-carrier protein] <=> 3-Oxohexadecanoyl-[acp] + CO2 + Acyl-carrier protein (R04968, EC 2.3.1.179). Catalysed by 3-oxoacyl-[acyl-carrier-protein] synthase II: DFI_04170.
Step 26: 3-Oxohexadecanoyl-[acp] <=> (3R)-3-Hydroxypalmitoyl-[acyl-carrier protein]. (3R)-3-Hydroxypalmitoyl-[acyl-carrier protein] + NADP+ <=> 3-Oxohexadecanoyl-[acp] + NADPH + H+ (R04543, EC 1.1.1.100). Catalysed by 3-oxoacyl-[acyl-carrier protein] reductase: DFI_04160, DFI_06200, DFI_14495.
Step 27: (3R)-3-Hydroxypalmitoyl-[acyl-carrier protein] <=> trans-Hexadec-2-enoyl-[acp]. (3R)-3-Hydroxypalmitoyl-[acyl-carrier protein] <=> trans-Hexadec-2-enoyl-[acp] + H2O (R04544, EC 4.2.1.59). Catalysed by 3-hydroxyacyl-[acyl-carrier-protein] dehydratase: DFI_07480.
Step 28: trans-Hexadec-2-enoyl-[acp] <=> Hexadecanoyl-[acp]. Hexadecanoyl-[acp] + NAD+ <=> trans-Hexadec-2-enoyl-[acp] + NADH + H+ (R04969, EC 1.3.1.9). Catalysed by enoyl-[acyl-carrier protein] reductase I: DFI_02885. Alternatively: Hexadecanoyl-[acp] + NADP+ <=> trans-Hexadec-2-enoyl-[acp] + NADPH + H+ (R04970, EC 1.3.1.10). Catalysed by enoyl-[acyl-carrier protein] reductase I: DFI_02885.

Citrate cycle (TCA cycle, Krebs cycle) (module M00009, complete in this genome)
Step 1: Acetyl-CoA + Oxaloacetate <=> Citrate. Citrate + CoA <=> Acetyl-CoA + H2O + Oxaloacetate (R00351, EC 2.3.3.1, 2.3.3.3, 2.3.3.5). Catalysed by citrate synthase: DFI_03025, DFI_11400; citrate (Re)-synthase: DFI_11390.
Step 2: Citrate <=> Isocitrate. Citrate <=> cis-Aconitate + H2O (R01325, EC 4.2.1.3). Catalysed by aconitate hydratase: DFI_04820. Then: Isocitrate <=> cis-Aconitate + H2O (R01900, EC 4.2.1.3). Catalysed by aconitate hydratase: DFI_04820. Alternatively: Citrate <=> Isocitrate (R01324, EC 4.2.1.3). Catalysed by aconitate hydratase: DFI_04820.
Step 3: Isocitrate <=> 2-Oxoglutarate. Isocitrate + NADP+ <=> Oxalosuccinate + NADPH + H+ (R01899, EC 1.1.1.42). Catalysed by isocitrate dehydrogenase: DFI_07095. Then: Oxalosuccinate <=> 2-Oxoglutarate + CO2 (R00268, EC 1.1.1.42). Catalysed by isocitrate dehydrogenase: DFI_07095. Alternatively: Isocitrate + NADP+ <=> 2-Oxoglutarate + CO2 + NADPH + H+ (R00267, EC 1.1.1.42). Catalysed by isocitrate dehydrogenase: DFI_07095.
Step 4: 2-Oxoglutarate + Enzyme N6-(lipoyl)lysine => [Dihydrolipoyllysine-residue succinyltransferase] S-succinyldihydrolipoyllysine. 2-Oxoglutarate + Thiamin diphosphate <=> 3-Carboxy-1-hydroxypropyl-ThPP + CO2 (R00621, EC 1.2.4.2). Catalysed by 2-oxoglutarate dehydrogenase E1 component: DFI_13045. Then: 3-Carboxy-1-hydroxypropyl-ThPP + Enzyme N6-(lipoyl)lysine <=> [Dihydrolipoyllysine-residue succinyltransferase] S-succinyldihydrolipoyllysine + Thiamin diphosphate (R03316, EC 1.2.4.2). Catalysed by 2-oxoglutarate dehydrogenase E1 component: DFI_13045. Alternatively: 2-Oxoglutarate + Enzyme N6-(lipoyl)lysine <=> [Dihydrolipoyllysine-residue succinyltransferase] S-succinyldihydrolipoyllysine + CO2 (R01700, EC 1.2.4.2). Catalysed by 2-oxoglutarate dehydrogenase E1 component: DFI_13045.
Step 5: [Dihydrolipoyllysine-residue succinyltransferase] S-succinyldihydrolipoyllysine => Succinyl-CoA + Enzyme N6-(dihydrolipoyl)lysine. Succinyl-CoA + Enzyme N6-(dihydrolipoyl)lysine <=> CoA + [Dihydrolipoyllysine-residue succinyltransferase] S-succinyldihydrolipoyllysine (R02570, EC 2.3.1.61). Catalysed by 2-oxoglutarate dehydrogenase E2 component (dihydrolipoamide succinyltransferase): DFI_13055.
Step 6: Enzyme N6-(dihydrolipoyl)lysine <=> Enzyme N6-(lipoyl)lysine. Enzyme N6-(dihydrolipoyl)lysine + NAD+ <=> Enzyme N6-(lipoyl)lysine + NADH + H+ (R07618, EC 1.8.1.4). Catalysed by dihydrolipoyl dehydrogenase: DFI_02285, DFI_02445.
  Alternative to steps 4-5: 2-Oxoglutarate <=> Succinyl-CoA. 2 Reduced ferredoxin + Succinyl-CoA + CO2 + 2 H+ <=> 2 Oxidized ferredoxin + 2-Oxoglutarate + CoA (R01197, EC 1.2.7.11, 1.2.7.3). Catalysed by 2-oxoglutarate/2-oxoacid ferredoxin oxidoreductase subunit alpha: DFI_00570; 2-oxoglutarate/2-oxoacid ferredoxin oxidoreductase subunit beta: DFI_00565.
Step 7: Succinyl-CoA <=> Succinate. ATP + Succinate + CoA <=> ADP + Orthophosphate + Succinyl-CoA (R00405, EC 6.2.1.5). Catalysed by succinyl-CoA synthetase alpha subunit: DFI_06765; succinyl-CoA synthetase beta subunit: DFI_06760.
Step 8: Succinate <=> Fumarate. Quinone + Succinate <=> Hydroquinone + Fumarate (R02164, EC 1.3.5.1). Catalysed by succinate dehydrogenase flavoprotein subunit: DFI_08815; succinate dehydrogenase iron-sulfur subunit: DFI_08820; succinate dehydrogenase cytochrome b subunit: DFI_08805; succinate dehydrogenase membrane anchor subunit: DFI_08810.
Step 9: Fumarate <=> (S)-Malate. (S)-Malate <=> Fumarate + H2O (R01082, EC 4.2.1.2). Catalysed by fumarate hydratase, class II: DFI_03065.
Step 10: (S)-Malate <=> Oxaloacetate. (S)-Malate + NAD+ <=> Oxaloacetate + NADH + H+ (R00342, EC 1.1.1.37). Catalysed by malate dehydrogenase: DFI_01060.

Valine/isoleucine biosynthesis, pyruvate => valine / 2-oxobutanoate => isoleucine (module M00019, complete in this genome)
Step 1: Pyruvate <=> (S)-2-Acetolactate. (S)-2-Acetolactate + CO2 <=> 2 Pyruvate (R00226, EC 2.2.1.6). Catalysed by acetolactate synthase I/II/III large subunit: DFI_08385; acetolactate synthase I/III small subunit: DFI_08390.
Step 2: (S)-2-Acetolactate <=> 3-Hydroxy-3-methyl-2-oxobutanoic acid (R05071, EC 1.1.1.86). Catalysed by ketol-acid reductoisomerase: DFI_08395.
Step 3: 3-Hydroxy-3-methyl-2-oxobutanoic acid => (R)-2,3-Dihydroxy-3-methylbutanoate. (R)-2,3-Dihydroxy-3-methylbutanoate + NADP+ <=> 3-Hydroxy-3-methyl-2-oxobutanoic acid + NADPH + H+ (R04440, EC 1.1.1.86). Catalysed by ketol-acid reductoisomerase: DFI_08395.
  Alternative to steps 2-3: (S)-2-Acetolactate => (R)-2,3-Dihydroxy-3-methylbutanoate. (R)-2,3-Dihydroxy-3-methylbutanoate + NADP+ <=> (S)-2-Acetolactate + NADPH + H+ (R04439, EC 1.1.1.86). Catalysed by ketol-acid reductoisomerase: DFI_08395.
Step 4: (R)-2,3-Dihydroxy-3-methylbutanoate <=> 3-Methyl-2-oxobutanoic acid. (R)-2,3-Dihydroxy-3-methylbutanoate <=> 3-Methyl-2-oxobutanoic acid + H2O (R04441, EC 4.2.1.9). Catalysed by dihydroxy-acid dehydratase: DFI_07450.
Step 5: 3-Methyl-2-oxobutanoic acid <=> L-Valine. L-Valine + 2-Oxoglutarate <=> 3-Methyl-2-oxobutanoic acid + L-Glutamate (R01214, EC 2.6.1.42). Catalysed by branched-chain amino acid aminotransferase: DFI_07960.
Step 6: New starting compound: 2-Oxobutanoate <=> (S)-2-Aceto-2-hydroxybutanoate. Pyruvate + 2-Oxobutanoate <=> (S)-2-Aceto-2-hydroxybutanoate + CO2 (R08648, EC 2.2.1.6). Catalysed by acetolactate synthase I/II/III large subunit: DFI_08385; acetolactate synthase I/III small subunit: DFI_08390.
Step 7: (S)-2-Aceto-2-hydroxybutanoate <=> (R)-3-Hydroxy-3-methyl-2-oxopentanoate (R05069, EC 1.1.1.86). Catalysed by ketol-acid reductoisomerase: DFI_08395.
Step 8: (R)-3-Hydroxy-3-methyl-2-oxopentanoate => (R)-2,3-Dihydroxy-3-methylpentanoate. (R)-2,3-Dihydroxy-3-methylpentanoate + NADP+ <=> (R)-3-Hydroxy-3-methyl-2-oxopentanoate + NADPH + H+ (R05068, EC 1.1.1.86). Catalysed by ketol-acid reductoisomerase: DFI_08395.
Step 9: (R)-2,3-Dihydroxy-3-methylpentanoate <=> (S)-3-Methyl-2-oxopentanoic acid. (R)-2,3-Dihydroxy-3-methylpentanoate <=> (S)-3-Methyl-2-oxopentanoic acid + H2O (R05070, EC 4.2.1.9). Catalysed by dihydroxy-acid dehydratase: DFI_07450.
Step 10: (S)-3-Methyl-2-oxopentanoic acid <=> L-Isoleucine. L-Isoleucine + 2-Oxoglutarate <=> (S)-3-Methyl-2-oxopentanoic acid + L-Glutamate (R02199, EC 2.6.1.42). Catalysed by branched-chain amino acid aminotransferase: DFI_07960.

De novo purine biosynthesis, PRPP + glutamine => IMP (module M00048, complete in this genome)
Step 1: 5-Phospho-alpha-D-ribose 1-diphosphate + L-Glutamine <=> 5-Phosphoribosylamine. 5-Phosphoribosylamine + Diphosphate + L-Glutamate <=> L-Glutamine + 5-Phospho-alpha-D-ribose 1-diphosphate + H2O (R01072, EC 2.4.2.14). Catalysed by amidophosphoribosyltransferase: DFI_00820.
Step 2: 5-Phosphoribosylamine <=> 5'-Phosphoribosylglycinamide. ATP + 5-Phosphoribosylamine + Glycine <=> ADP + Orthophosphate + 5'-Phosphoribosylglycinamide (R04144, EC 6.3.4.13). Catalysed by phosphoribosylamine---glycine ligase: DFI_07830.
Step 3: 5'-Phosphoribosylglycinamide <=> 5'-Phosphoribosyl-N-formylglycinamide. 10-Formyltetrahydrofolate + 5'-Phosphoribosylglycinamide <=> Tetrahydrofolate + 5'-Phosphoribosyl-N-formylglycinamide (R04325, EC 2.1.2.2). Catalysed by phosphoribosylglycinamide formyltransferase 1: DFI_05925.
Step 4: 5'-Phosphoribosyl-N-formylglycinamide <=> 2-(Formamido)-N1-(5'-phosphoribosyl)acetamidine. ATP + 5'-Phosphoribosyl-N-formylglycinamide + L-Glutamine + H2O <=> ADP + Orthophosphate + 2-(Formamido)-N1-(5'-phosphoribosyl)acetamidine + L-Glutamate (R04463, EC 6.3.5.3). Catalysed by phosphoribosylformylglycinamidine synthase subunit PurS: DFI_00840; phosphoribosylformylglycinamidine synthase subunit PurQ / glutaminase: DFI_00830; phosphoribosylformylglycinamidine synthase subunit PurL: DFI_00825.
Step 5: 2-(Formamido)-N1-(5'-phosphoribosyl)acetamidine <=> Aminoimidazole ribotide. ATP + 2-(Formamido)-N1-(5'-phosphoribosyl)acetamidine <=> ADP + Orthophosphate + Aminoimidazole ribotide (R04208, EC 6.3.3.1). Catalysed by phosphoribosylformylglycinamidine cyclo-ligase: DFI_06055.
Step 6: Aminoimidazole ribotide <=> 5-Carboxyamino-1-(5-phospho-D-ribosyl)imidazole. ATP + Aminoimidazole ribotide + HCO3- <=> ADP + Orthophosphate + 5-Carboxyamino-1-(5-phospho-D-ribosyl)imidazole (R07404, EC 6.3.4.18). Catalysed by 5-(carboxyamino)imidazole ribonucleotide synthase: DFI_01555.
Step 7: 5-Carboxyamino-1-(5-phospho-D-ribosyl)imidazole <=> 1-(5-Phospho-D-ribosyl)-5-amino-4-imidazolecarboxylate (R07405, EC 5.4.99.18). Catalysed by 5-(carboxyamino)imidazole ribonucleotide mutase: DFI_01560.
Step 8: 1-(5-Phospho-D-ribosyl)-5-amino-4-imidazolecarboxylate <=> 1-(5'-Phosphoribosyl)-5-amino-4-(N-succinocarboxamide)-imidazole. ATP + 1-(5-Phospho-D-ribosyl)-5-amino-4-imidazolecarboxylate + L-Aspartate <=> ADP + Orthophosphate + 1-(5'-Phosphoribosyl)-5-amino-4-(N-succinocarboxamide)-imidazole (R04591, EC 6.3.2.6). Catalysed by phosphoribosylaminoimidazole-succinocarboxamide synthase: DFI_00845.
Step 9: 1-(5'-Phosphoribosyl)-5-amino-4-(N-succinocarboxamide)-imidazole <=> 1-(5'-Phosphoribosyl)-5-amino-4-imidazolecarboxamide. 1-(5'-Phosphoribosyl)-5-amino-4-(N-succinocarboxamide)-imidazole <=> Fumarate + 1-(5'-Phosphoribosyl)-5-amino-4-imidazolecarboxamide (R04559, EC 4.3.2.2). Catalysed by adenylosuccinate lyase: DFI_09240.
Step 10: 1-(5'-Phosphoribosyl)-5-amino-4-imidazolecarboxamide <=> 1-(5'-Phosphoribosyl)-5-formamido-4-imidazolecarboxamide. 10-Formyltetrahydrofolate + 1-(5'-Phosphoribosyl)-5-amino-4-imidazolecarboxamide <=> Tetrahydrofolate + 1-(5'-Phosphoribosyl)-5-formamido-4-imidazolecarboxamide (R04560, EC 2.1.2.3). Catalysed by phosphoribosylaminoimidazolecarboxamide formyltransferase / IMP cyclohydrolase: DFI_04665.
Step 11: 1-(5'-Phosphoribosyl)-5-formamido-4-imidazolecarboxamide <=> IMP. IMP + H2O <=> 1-(5'-Phosphoribosyl)-5-formamido-4-imidazolecarboxamide (R01127, EC 3.5.4.10). Catalysed by phosphoribosylaminoimidazolecarboxamide formyltransferase / IMP cyclohydrolase: DFI_04665.

Histidine biosynthesis, PRPP => histidine (module M00026, complete in this genome)
Step 1: 5-Phospho-alpha-D-ribose 1-diphosphate <=> 1-(5-Phospho-D-ribosyl)-ATP. 1-(5-Phospho-D-ribosyl)-ATP + Diphosphate <=> ATP + 5-Phospho-alpha-D-ribose 1-diphosphate (R01071, EC 2.4.2.17). Catalysed by ATP phosphoribosyltransferase: DFI_10825; ATP phosphoribosyltransferase regulatory subunit: DFI_10820.
Step 2: 1-(5-Phospho-D-ribosyl)-ATP <=> Phosphoribosyl-AMP. 1-(5-Phospho-D-ribosyl)-ATP + H2O <=> Phosphoribosyl-AMP + Diphosphate (R04035, EC 3.6.1.31). Catalysed by phosphoribosyl-AMP cyclohydrolase / phosphoribosyl-ATP pyrophosphohydrolase: DFI_09720.
Step 3: Phosphoribosyl-AMP <=> 5-(5-Phospho-D-ribosylaminoformimino)-1-(5-phosphoribosyl)-imidazole-4-carboxamide. Phosphoribosyl-AMP + H2O <=> 5-(5-Phospho-D-ribosylaminoformimino)-1-(5-phosphoribosyl)-imidazole-4-carboxamide (R04037, EC 3.5.4.19). Catalysed by phosphoribosyl-AMP cyclohydrolase / phosphoribosyl-ATP pyrophosphohydrolase: DFI_09720.
Step 4: 5-(5-Phospho-D-ribosylaminoformimino)-1-(5-phosphoribosyl)-imidazole-4-carboxamide <=> N-(5'-Phospho-D-1'-ribulosylformimino)-5-amino-1-(5''-phospho-D-ribosyl)-4-imidazolecarboxamide (R04640, EC 5.3.1.16). Catalysed by phosphoribosylformimino-5-aminoimidazole carboxamide ribotide isomerase: DFI_01155.
Step 5: N-(5'-Phospho-D-1'-ribulosylformimino)-5-amino-1-(5''-phospho-D-ribosyl)-4-imidazolecarboxamide <=> D-erythro-1-(Imidazol-4-yl)glycerol 3-phosphate. N-(5'-Phospho-D-1'-ribulosylformimino)-5-amino-1-(5''-phospho-D-ribosyl)-4-imidazolecarboxamide + L-Glutamine <=> D-erythro-1-(Imidazol-4-yl)glycerol 3-phosphate + 1-(5'-Phosphoribosyl)-5-amino-4-imidazolecarboxamide + L-Glutamate (R04558, EC 4.3.2.10). Catalysed by imidazole glycerol-phosphate synthase subunit HisF: DFI_09725; imidazole glycerol-phosphate synthase subunit HisH: DFI_07965.
Step 6: D-erythro-1-(Imidazol-4-yl)glycerol 3-phosphate <=> 3-(Imidazol-4-yl)-2-oxopropyl phosphate. D-erythro-1-(Imidazol-4-yl)glycerol 3-phosphate <=> 3-(Imidazol-4-yl)-2-oxopropyl phosphate + H2O (R03457, EC 4.2.1.19). Catalysed by imidazoleglycerol-phosphate dehydratase: DFI_07970.
Step 7: 3-(Imidazol-4-yl)-2-oxopropyl phosphate <=> L-Histidinol phosphate. L-Histidinol phosphate + 2-Oxoglutarate <=> 3-(Imidazol-4-yl)-2-oxopropyl phosphate + L-Glutamate (R03243, EC 2.6.1.9). Catalysed by histidinol-phosphate aminotransferase: DFI_02050, DFI_11230, DFI_17735.
Step 8: L-Histidinol phosphate <=> L-Histidinol. L-Histidinol phosphate + H2O <=> L-Histidinol + Orthophosphate (R03013, EC 3.1.3.15). Catalysed by histidinol-phosphatase (PHP family): DFI_06405.
Step 9: L-Histidinol <=> L-Histidinal. L-Histidinol + NAD+ <=> L-Histidinal + NADH + H+ (R03012, EC 1.1.1.23). Catalysed by histidinol dehydrogenase: DFI_02095.
Step 10: L-Histidinal <=> L-Histidine. L-Histidinal + H2O + NAD+ <=> L-Histidine + NADH + H+ (R01163, EC 1.1.1.23). Catalysed by histidinol dehydrogenase: DFI_02095.

Glycolysis (Embden-Meyerhof pathway), glucose => pyruvate (module M00001, complete in this genome)
Step 1: alpha-D-Glucose <=> alpha-D-Glucose 6-phosphate. ATP + alpha-D-Glucose <=> ADP + alpha-D-Glucose 6-phosphate (R01786, EC 2.7.1.2). Catalysed by glucokinase: DFI_00190, DFI_15260.
Step 2: alpha-D-Glucose 6-phosphate <=> D-Fructose 6-phosphate (R13199, EC 5.3.1.9). Catalysed by glucose-6-phosphate isomerase: DFI_06380.
Step 3: D-Fructose 6-phosphate <=> D-Fructose 1,6-bisphosphate. ATP + D-Fructose 6-phosphate <=> ADP + D-Fructose 1,6-bisphosphate (R00756, EC 2.7.1.11). Catalysed by 6-phosphofructokinase 1: DFI_08305.
Step 4: D-Fructose 1,6-bisphosphate <=> Glycerone phosphate + D-Glyceraldehyde 3-phosphate (R01068, EC 4.1.2.13). Catalysed by fructose-bisphosphate aldolase, class II: DFI_02275.
Step 5: Glycerone phosphate <=> D-Glyceraldehyde 3-phosphate. D-Glyceraldehyde 3-phosphate <=> Glycerone phosphate (R01015, EC 5.3.1.1). Catalysed by triosephosphate isomerase (TIM): DFI_06960.
Step 6: D-Glyceraldehyde 3-phosphate <=> 3-Phospho-D-glyceroyl phosphate. D-Glyceraldehyde 3-phosphate + Orthophosphate + NAD+ <=> 3-Phospho-D-glyceroyl phosphate + NADH + H+ (R01061, EC 1.2.1.12). Catalysed by glyceraldehyde 3-phosphate dehydrogenase (phosphorylating): DFI_06945.
Step 7: 3-Phospho-D-glyceroyl phosphate <=> 3-Phospho-D-glycerate. ATP + 3-Phospho-D-glycerate <=> ADP + 3-Phospho-D-glyceroyl phosphate (R01512, EC 2.7.2.3). Catalysed by phosphoglycerate kinase: DFI_06950.
Step 8: 3-Phospho-D-glycerate <=> 2-Phospho-D-glycerate. 2-Phospho-D-glycerate <=> 3-Phospho-D-glycerate (R01518, EC 5.4.2.12). Catalysed by 2,3-bisphosphoglycerate-independent phosphoglycerate mutase: DFI_01355.
Step 9: 2-Phospho-D-glycerate <=> Phosphoenolpyruvate. 2-Phospho-D-glycerate <=> Phosphoenolpyruvate + H2O (R00658, EC 4.2.1.11). Catalysed by enolase 1/2/3: DFI_00015.
Step 10: Phosphoenolpyruvate <=> Pyruvate. ATP + Pyruvate <=> ADP + Phosphoenolpyruvate (R00200, EC 2.7.1.40). Catalysed by pyruvate kinase: DFI_00020.

Cobalamin biosynthesis, cobyrinate a,c-diamide => cobalamin (module M00122, complete in this genome)
Step 1: Cob(II)yrinate a,c diamide <=> Adenosyl cobyrinate a,c diamide. 2 ATP + 2 Cob(II)yrinate a,c diamide + [Reduced NADPH---hemoprotein reductase] <=> 2 Triphosphate + 2 Adenosyl cobyrinate a,c diamide + [Oxidized NADPH---hemoprotein reductase] (R12184, EC 2.5.1.17). Catalysed by cob(I)alamin adenosyltransferase: DFI_09115; cob(I)alamin adenosyltransferase: DFI_02065.
Step 2: Adenosyl cobyrinate a,c diamide <=> Adenosyl cobyrinate hexaamide. Adenosyl cobyrinate a,c diamide + 4 L-Glutamine + 4 ATP + 4 H2O <=> Adenosyl cobyrinate hexaamide + 4 L-Glutamate + 4 Orthophosphate + 4 ADP (R05225, EC 6.3.5.10). Catalysed by adenosylcobyric acid synthase: DFI_02045.
Step 3: Adenosyl cobyrinate hexaamide <=> Adenosyl cobinamide. ATP + Adenosyl cobyrinate hexaamide + (R)-1-Aminopropan-2-ol <=> ADP + Orthophosphate + Adenosyl cobinamide (R07302, EC 6.3.1.10). Catalysed by adenosylcobinamide-phosphate synthase: DFI_02055.
Step 4: Adenosyl cobinamide <=> Adenosyl cobinamide phosphate. Adenosyl cobinamide + ATP <=> Adenosyl cobinamide phosphate + ADP (R05221, EC 2.7.1.156). Catalysed by adenosylcobinamide kinase / adenosylcobinamide-phosphate guanylyltransferase: DFI_02040. Alternatively: Adenosyl cobinamide + GTP <=> Adenosyl cobinamide phosphate + GDP (R06558, EC 2.7.1.156). Catalysed by adenosylcobinamide kinase / adenosylcobinamide-phosphate guanylyltransferase: DFI_02040.
  Alternative to steps 3-4: Adenosyl cobyrinate hexaamide <=> Adenosyl cobinamide phosphate. Adenosyl cobyrinate hexaamide + D-1-Aminopropan-2-ol O-phosphate + ATP <=> Adenosyl cobinamide phosphate + ADP + Orthophosphate (R06529, EC 6.3.1.10). Catalysed by adenosylcobinamide-phosphate synthase: DFI_02055.
Step 5: Adenosyl cobinamide phosphate <=> Adenosine-GDP-cobinamide. Adenosyl cobinamide phosphate + GTP <=> Adenosine-GDP-cobinamide + Diphosphate (R05222, EC 2.7.7.62). Catalysed by adenosylcobinamide kinase / adenosylcobinamide-phosphate guanylyltransferase: DFI_02040.
Step 6: New starting compound: Dimethylbenzimidazole <=> N1-(5-Phospho-alpha-D-ribosyl)-5,6-dimethylbenzimidazole. Nicotinate D-ribonucleotide + Dimethylbenzimidazole <=> Nicotinate + N1-(5-Phospho-alpha-D-ribosyl)-5,6-dimethylbenzimidazole + H+ (R04148, EC 2.4.2.21). Catalysed by nicotinate-nucleotide--dimethylbenzimidazole phosphoribosyltransferase: DFI_02035.
Step 7: N1-(5-Phospho-alpha-D-ribosyl)-5,6-dimethylbenzimidazole <=> alpha-Ribazole. N1-(5-Phospho-alpha-D-ribosyl)-5,6-dimethylbenzimidazole + H2O <=> alpha-Ribazole + Orthophosphate (R04594, EC 3.1.3.73). Catalysed by alpha-ribazole phosphatase: DFI_01950.
Step 8: Adenosine-GDP-cobinamide + alpha-Ribazole <=> Cobamide coenzyme. Cobamide coenzyme + GMP <=> Adenosine-GDP-cobinamide + alpha-Ribazole (R05223, EC 2.7.8.26). Catalysed by adenosylcobinamide-GDP ribazoletransferase: DFI_01945.

C5 isoprenoid biosynthesis, non-mevalonate pathway (module M00096, complete in this genome)
Step 1: D-Glyceraldehyde 3-phosphate + Pyruvate <=> 1-Deoxy-D-xylulose 5-phosphate. Pyruvate + D-Glyceraldehyde 3-phosphate <=> 1-Deoxy-D-xylulose 5-phosphate + CO2 (R05636, EC 2.2.1.7). Catalysed by 1-deoxy-D-xylulose-5-phosphate synthase: DFI_08145.
Step 2: 1-Deoxy-D-xylulose 5-phosphate <=> 2-C-Methyl-D-erythritol 4-phosphate. 2-C-Methyl-D-erythritol 4-phosphate + NADP+ <=> 1-Deoxy-D-xylulose 5-phosphate + NADPH + H+ (R05688, EC 1.1.1.267). Catalysed by 1-deoxy-D-xylulose-5-phosphate reductoisomerase: DFI_06490.
Step 3: 2-C-Methyl-D-erythritol 4-phosphate <=> 4-(Cytidine 5'-diphospho)-2-C-methyl-D-erythritol. 2-C-Methyl-D-erythritol 4-phosphate + CTP <=> 4-(Cytidine 5'-diphospho)-2-C-methyl-D-erythritol + Diphosphate (R05633, EC 2.7.7.60). Catalysed by 2-C-methyl-D-erythritol 4-phosphate cytidylyltransferase: DFI_00170.
Step 4: 4-(Cytidine 5'-diphospho)-2-C-methyl-D-erythritol <=> 2-Phospho-4-(cytidine 5'-diphospho)-2-C-methyl-D-erythritol. 4-(Cytidine 5'-diphospho)-2-C-methyl-D-erythritol + ATP <=> 2-Phospho-4-(cytidine 5'-diphospho)-2-C-methyl-D-erythritol + ADP (R05634, EC 2.7.1.148). Catalysed by 4-diphosphocytidyl-2-C-methyl-D-erythritol kinase: DFI_00175.
Step 5: 2-Phospho-4-(cytidine 5'-diphospho)-2-C-methyl-D-erythritol <=> 2-C-Methyl-D-erythritol 2,4-cyclodiphosphate. 2-Phospho-4-(cytidine 5'-diphospho)-2-C-methyl-D-erythritol <=> 2-C-Methyl-D-erythritol 2,4-cyclodiphosphate + CMP (R05637, EC 4.6.1.12). Catalysed by 2-C-methyl-D-erythritol 2,4-cyclodiphosphate synthase: DFI_01615.
